Vibrio cholerae O1 biovar eltor str. N16961 SEED model (ModelSEED/ProjectNotebooks): Histidine Degradation
Organism: Vibrio cholerae O1 biovar El Tor str. N16961
4 reactions and 4 genes.

- L-Glutamate + Formamide → H2O + N-Formimino-L-glutamate in the cytosol. N-Formimino-L-glutamate formiminohydrolase (EC 3.5.3.8), encoded by peg.1190.
- H2O + 4-Imidazolone-5-propanoate → N-Formimino-L-glutamate in the cytosol. 4-imidazolone-5-propanoate amidohydrolase (EC 3.5.2.7), encoded by peg.1191.
- 4-Imidazolone-5-propanoate ⇌ H2O + Urocanate in the cytosol. 4,5-Dihydro-4-oxo-5-imidazolepropanoate hydro-lyase (EC 4.2.1.49), encoded by peg.1189.
- L-Histidine → NH3 + Urocanate in the cytosol. L-Histidine ammonia-lyase (EC 4.3.1.3), encoded by peg.1188.